# Nucleotide metabolism - Sulfuriroseicoccus oceanibius
KEGG pathway soa01232
Organism: Sulfuriroseicoccus oceanibius (Prokaryotes > Bacteria > Verrucomicrobiota > Sulfuriroseicoccus)
Derived from the reference map by orthology, which does not show that the pathway is active here.
Class: Pathway map

Deoxyribonucleotide biosynthesis, ADP/GDP/CDP/UDP => dATP/dGTP/dCTP/dUTP (module M00053, complete in this genome):
Step 1: ADP => dADP. dADP + Thioredoxin disulfide + H2O <=> Thioredoxin + ADP (R02017, EC 1.17.4.1). Catalysed by ribonucleoside-diphosphate reductase alpha chain: G3M56_012510; ribonucleoside-diphosphate reductase beta chain: G3M56_012505.
Step 2: dADP <=> dATP. ATP + dADP <=> ADP + dATP (R01137, EC 2.7.4.6). Catalysed by nucleoside-diphosphate kinase: ndk (G3M56_013270).
Step 3: New starting compound: GDP => dGDP. dGDP + Thioredoxin disulfide + H2O <=> GDP + Thioredoxin (R02019, EC 1.17.4.1). Catalysed by ribonucleoside-diphosphate reductase alpha chain: G3M56_012510; ribonucleoside-diphosphate reductase beta chain: G3M56_012505.
Step 4: dGDP <=> dGTP. ATP + dGDP <=> ADP + dGTP (R01857, EC 2.7.4.6). Catalysed by nucleoside-diphosphate kinase: ndk.
Step 5: New starting compound: CDP => dCDP. dCDP + Thioredoxin disulfide + H2O <=> Thioredoxin + CDP (R02024, EC 1.17.4.1). Catalysed by ribonucleoside-diphosphate reductase alpha chain: G3M56_012510; ribonucleoside-diphosphate reductase beta chain: G3M56_012505.
Step 6: dCDP <=> dCTP. ATP + dCDP <=> ADP + dCTP (R02326, EC 2.7.4.6). Catalysed by nucleoside-diphosphate kinase: ndk.
Step 7: New starting compound: UDP <=> dUDP. dUDP + Thioredoxin disulfide + H2O <=> Thioredoxin + UDP (R02018, EC 1.17.4.1). Catalysed by ribonucleoside-diphosphate reductase alpha chain: G3M56_012510; ribonucleoside-diphosphate reductase beta chain: G3M56_012505.
Step 8: dUDP <=> dUTP. ATP + dUDP <=> ADP + dUTP (R02331, EC 2.7.4.6). Catalysed by nucleoside-diphosphate kinase: ndk.

Guanine ribonucleotide biosynthesis, IMP => GDP,GTP (module M00050, complete in this genome):
Step 1: IMP => Xanthosine 5'-phosphate. IMP + NAD+ + H2O <=> Xanthosine 5'-phosphate + NADH + H+ (R01130, EC 1.1.1.205). Catalysed by IMP dehydrogenase: guaB (G3M56_005810).
Step 2: Xanthosine 5'-phosphate => GMP. ATP + Xanthosine 5'-phosphate + Ammonia <=> AMP + Diphosphate + GMP (R01230, EC 6.3.5.2). Catalysed by GMP synthase (glutamine-hydrolysing): guaA (G3M56_005815). Alternatively: ATP + Xanthosine 5'-phosphate + L-Glutamine + H2O <=> AMP + Diphosphate + GMP + L-Glutamate (R01231, EC 6.3.5.2). Catalysed by GMP synthase (glutamine-hydrolysing): guaA.
Step 3: GMP <=> GDP. ATP + GMP <=> ADP + GDP (R00332, EC 2.7.4.8). Catalysed by guanylate kinase: gmk (G3M56_002960).
Step 4: GDP <=> GTP. ATP + GDP <=> ADP + GTP (R00330, EC 2.7.4.6). Catalysed by nucleoside-diphosphate kinase: ndk.

Pyrimidine ribonucleotide biosynthesis, UMP => UDP/UTP,CDP/CTP (module M00052, complete in this genome):
Step 1: UMP <=> UDP. ATP + UMP <=> ADP + UDP (R00158, EC 2.7.4.22). Catalysed by uridylate kinase: G3M56_001600.
Step 2: UDP <=> UTP. ATP + UDP <=> ADP + UTP (R00156, EC 2.7.4.6). Catalysed by nucleoside-diphosphate kinase: ndk.
Step 3: UTP => CTP. ATP + UTP + Ammonia <=> ADP + Orthophosphate + CTP (R00571, EC 6.3.4.2). Catalysed by CTP synthase: G3M56_012610. Alternatively: ATP + UTP + L-Glutamine + H2O <=> ADP + Orthophosphate + CTP + L-Glutamate (R00573, EC 6.3.4.2). Catalysed by CTP synthase: G3M56_012610.
Step 4: CTP <=> CDP. ATP + CDP <=> ADP + CTP (R00570, EC 2.7.4.6). Catalysed by nucleoside-diphosphate kinase: ndk.

Adenine ribonucleotide biosynthesis, IMP => ADP,ATP (module M00049, complete in this genome):
Step 1: IMP => N6-(1,2-Dicarboxyethyl)-AMP. GTP + IMP + L-Aspartate <=> GDP + Orthophosphate + N6-(1,2-Dicarboxyethyl)-AMP (R01135, EC 6.3.4.4). Catalysed by adenylosuccinate synthase: G3M56_010855.
Step 2: N6-(1,2-Dicarboxyethyl)-AMP => AMP. N6-(1,2-Dicarboxyethyl)-AMP <=> Fumarate + AMP (R01083, EC 4.3.2.2). Catalysed by adenylosuccinate lyase: G3M56_000355.
Step 3: AMP <=> ADP. ATP + AMP <=> 2 ADP (R00127, EC 2.7.4.3). Catalysed by adenylate kinase: G3M56_000160, G3M56_003115.
Step 4: ADP <=> ATP. ATP + NDP <=> ADP + Nucleoside triphosphate (R00331, EC 2.7.4.6). Catalysed by nucleoside-diphosphate kinase: ndk.

Pyrimidine deoxyribonucleotide biosynthesis, UDP => dTTP (module M00938, partly present):
Step 1: UDP <=> dUDP. Reaction R02018 (G3M56_012510, G3M56_012505), as in step 7 of module M00053.
Step 2: dUDP <=> dUTP. Reaction R02331 (ndk), as in step 8 of module M00053.
Step 3: dUTP => dUMP. Reaction R02100. No gene is listed for this step.
Step 4: dUMP => dTMP. dUMP + 5,10-Methylenetetrahydrofolate <=> Dihydrofolate + dTMP (R02101, EC 2.1.1.45). Catalysed by thymidylate synthase: G3M56_008640.
Step 5: dTMP => dTDP. ATP + dTMP <=> ADP + dTDP (R02094, EC 2.7.4.9). Catalysed by dTMP kinase: G3M56_000690.
Step 6: dTDP <=> dTTP. ATP + dTDP <=> ADP + dTTP (R02093, EC 2.7.4.6). Catalysed by nucleoside-diphosphate kinase: ndk.

Adenine ribonucleotide degradation, AMP => Urate (module M00958, partly present):
Step 1: AMP => IMP. Reaction R00181. No gene is listed for this step.
Step 2: IMP => Inosine. IMP + H2O <=> Inosine + Orthophosphate (R01126, EC 3.1.3.5). Catalysed by 5'-nucleotidase: G3M56_002840.
Step 3: From the substrate of step 1: AMP => Adenosine. AMP + H2O <=> Adenosine + Orthophosphate (R00183, EC 3.1.3.5). Catalysed by 5'-nucleotidase: G3M56_002840.
Step 4: Adenosine => Inosine. Adenosine + H2O <=> Inosine + Ammonia (R01560, EC 3.5.4.4). Catalysed by purine-nucleoside/S-methyl-5'-thioadenosine phosphorylase / adenosine deaminase: G3M56_012290.
Step 5: Inosine <=> Hypoxanthine. Inosine + Orthophosphate <=> Hypoxanthine + alpha-D-Ribose 1-phosphate (R01863, EC 2.4.2.1). Catalysed by purine-nucleoside phosphorylase: G3M56_009755; purine-nucleoside/S-methyl-5'-thioadenosine phosphorylase / adenosine deaminase: G3M56_012290.
Step 6: Hypoxanthine => Xanthine. Reaction R01768 or R01769. No gene is listed for this step.
Step 7: Xanthine => Urate. Reaction R02103 or R02107. No gene is listed for this step.

Guanine ribonucleotide degradation, GMP => Urate (module M00959, partly present):
Step 1: GMP => Guanosine. GMP + H2O <=> Guanosine + Orthophosphate (R01227, EC 3.1.3.5). Catalysed by 5'-nucleotidase: G3M56_002840.
Step 2: Guanosine <=> Guanine. Guanosine + Orthophosphate <=> Guanine + alpha-D-Ribose 1-phosphate (R02147, EC 2.4.2.1). Catalysed by purine-nucleoside phosphorylase: G3M56_009755; purine-nucleoside/S-methyl-5'-thioadenosine phosphorylase / adenosine deaminase: G3M56_012290.
Step 3: Guanine => Xanthine. Reaction R01676. No gene is listed for this step.
Step 4: Xanthine => Urate. Reaction R02103 or R02107. No gene is listed for this step.

Further reactions:
* Adenine <=> AMP. AMP + Diphosphate <=> Adenine + 5-Phospho-alpha-D-ribose 1-diphosphate (R00190, EC 2.4.2.7). Catalysed by adenine phosphoribosyltransferase: G3M56_010630.
* Hypoxanthine => IMP. IMP + Diphosphate <=> Hypoxanthine + 5-Phospho-alpha-D-ribose 1-diphosphate (R01132, EC 2.4.2.8). Catalysed by hypoxanthine phosphoribosyltransferase: hpt (G3M56_012485).
* dGTP => Deoxyguanosine. dGTP + H2O <=> Deoxyguanosine + Triphosphate (R01856, EC 3.1.5.1). Catalysed by dGTPase: dgt (G3M56_013220).
* dGMP => Deoxyguanosine. dGMP + H2O <=> Deoxyguanosine + Orthophosphate (R01968, EC 3.1.3.5). Catalysed by 5'-nucleotidase: G3M56_002840.
* Deoxyguanosine <=> Guanine. Deoxyguanosine + Orthophosphate <=> Guanine + 2-Deoxy-D-ribose 1-phosphate (R01969, EC 2.4.2.1). Catalysed by purine-nucleoside phosphorylase: G3M56_009755.
* Guanine => GMP. GMP + Diphosphate <=> Guanine + 5-Phospho-alpha-D-ribose 1-diphosphate (R01229, EC 2.4.2.8). Catalysed by hypoxanthine phosphoribosyltransferase: hpt.
* dGMP <=> dGDP. ATP + dGMP <=> ADP + dGDP (R02090, EC 2.7.4.8). Catalysed by guanylate kinase: gmk.
* Uracil => UMP. UMP + Diphosphate <=> Uracil + 5-Phospho-alpha-D-ribose 1-diphosphate (R00966, EC 2.4.2.9). Catalysed by uracil phosphoribosyltransferase: upp (G3M56_005975); pyrimidine operon attenuation protein / uracil phosphoribosyltransferase: pyrR (G3M56_012270).
* UMP => Uridine. UMP + H2O <=> Uridine + Orthophosphate (R00963, EC 3.1.3.5). Catalysed by 5'-nucleotidase: G3M56_002840.
* CMP => Cytidine. CMP + H2O <=> Cytidine + Orthophosphate (R00511, EC 3.1.3.5). Catalysed by 5'-nucleotidase: G3M56_002840.
* CMP <=> CDP. ATP + CMP <=> ADP + CDP (R00512, EC 2.7.4.25). Catalysed by CMP/dCMP kinase: cmk (G3M56_006535).
* dCMP => dUMP. dCMP + H2O <=> dUMP + Ammonia (R01663, EC 3.5.4.12). Catalysed by dCMP deaminase: G3M56_010930.
* dUMP => dUDP. ATP + dUMP <=> ADP + dUDP (R02098, EC 2.7.4.9). Catalysed by dTMP kinase: G3M56_000690.
* dUMP => Deoxyuridine. dUMP + H2O <=> Deoxyuridine + Orthophosphate (R02102, EC 3.1.3.5). Catalysed by 5'-nucleotidase: G3M56_002840.
* dCMP => Deoxycytidine. dCMP + H2O <=> Deoxycytidine + Orthophosphate (R01664, EC 3.1.3.5). Catalysed by 5'-nucleotidase: G3M56_002840.
* dCMP <=> dCDP. ATP + dCMP <=> ADP + dCDP (R01665, EC 2.7.4.25). Catalysed by CMP/dCMP kinase: cmk.
* dTMP => Thymidine. dTMP + H2O <=> Thymidine + Orthophosphate (R01569, EC 3.1.3.5). Catalysed by 5'-nucleotidase: G3M56_002840.
* dTTP => dTMP. dTTP + H2O <=> dTMP + Diphosphate (R11323, EC 3.6.1.9, 3.6.1.-). Catalysed by nucleoside triphosphate diphosphatase: mazG (G3M56_000820); nucleoside triphosphate pyrophosphatase: maf (G3M56_003595).
* Adenosine <=> Adenine. Adenosine + Orthophosphate <=> Adenine + alpha-D-Ribose 1-phosphate (R01561, EC 2.4.2.1). Catalysed by purine-nucleoside phosphorylase: G3M56_009755; purine-nucleoside/S-methyl-5'-thioadenosine phosphorylase / adenosine deaminase: G3M56_012290.
* Xanthine => Xanthosine 5'-phosphate. Xanthosine 5'-phosphate + Diphosphate <=> Xanthine + 5-Phospho-alpha-D-ribose 1-diphosphate (R02142, EC 2.4.2.8). Catalysed by hypoxanthine phosphoribosyltransferase: hpt.
* Xanthosine 5'-phosphate => Xanthosine. Xanthosine 5'-phosphate + H2O <=> Xanthosine + Orthophosphate (R02719, EC 3.1.3.5). Catalysed by 5'-nucleotidase: G3M56_002840.
* Xanthosine <=> Xanthine. Xanthosine + Orthophosphate <=> Xanthine + alpha-D-Ribose 1-phosphate (R02297, EC 2.4.2.1). Catalysed by purine-nucleoside phosphorylase: G3M56_009755.
* ATP => AMP. ATP + H2O <=> AMP + Diphosphate (R00087, EC 3.6.1.9). Catalysed by nucleoside triphosphate diphosphatase: mazG.
* ATP => dATP. ATP + Formate <=> dATP + CO2 + H2O (R11634, EC 1.1.98.6). Catalysed by ribonucleoside-triphosphate reductase (formate): nrdD (G3M56_003570).
* GTP => GMP. GTP + H2O <=> GMP + Diphosphate (R00426, EC 3.6.1.9). Catalysed by nucleoside triphosphate diphosphatase: mazG.
* GTP => dGTP. GTP + Formate <=> dGTP + CO2 + H2O (R11633, EC 1.1.98.6). Catalysed by ribonucleoside-triphosphate reductase (formate): nrdD.
* UTP => UMP. UTP + H2O <=> UMP + Diphosphate (R00662, EC 3.6.1.9, 3.6.1.-). Catalysed by nucleoside triphosphate diphosphatase: mazG; nucleoside triphosphate pyrophosphatase: maf.
* UTP => dUTP. UTP + Formate <=> dUTP + CO2 + H2O (R11635, EC 1.1.98.6). Catalysed by ribonucleoside-triphosphate reductase (formate): nrdD.
* CTP => CMP. CTP + H2O <=> CMP + Diphosphate (R00515, EC 3.6.1.9, 3.6.1.-). Catalysed by nucleoside triphosphate diphosphatase: mazG; nucleoside triphosphate pyrophosphatase: maf.
* CTP => dCTP. CTP + Formate <=> dCTP + CO2 + H2O (R11636, EC 1.1.98.6). Catalysed by ribonucleoside-triphosphate reductase (formate): nrdD.
* XTP => Xanthosine 5'-phosphate. XTP + H2O <=> Xanthosine 5'-phosphate + Diphosphate (R02720, EC 3.6.1.66). Catalysed by XTP/dITP diphosphohydrolase: rdgB (G3M56_010785).
* dIDP <=> dITP. ATP + dIDP <=> ADP + dITP (R03530, EC 2.7.4.6). Catalysed by nucleoside-diphosphate kinase: ndk.
* dITP => 2'-Deoxyinosine 5'-phosphate. dITP + H2O <=> 2'-Deoxyinosine 5'-phosphate + Diphosphate (R03531, EC 3.6.1.66). Catalysed by XTP/dITP diphosphohydrolase: rdgB.
* 2'-Deoxyinosine 5'-phosphate => Deoxyinosine. 2'-Deoxyinosine 5'-phosphate + H2O <=> Deoxyinosine + Orthophosphate (R12958, EC 3.1.3.5). Catalysed by 5'-nucleotidase: G3M56_002840.
* Deoxyinosine <=> Hypoxanthine. Deoxyinosine + Orthophosphate <=> Hypoxanthine + 2-Deoxy-D-ribose 1-phosphate (R02748, EC 2.4.2.1). Catalysed by purine-nucleoside phosphorylase: G3M56_009755.
* IDP <=> ITP. ATP + IDP <=> ADP + ITP (R00722, EC 2.7.4.6). Catalysed by nucleoside-diphosphate kinase: ndk.
* dAMP <=> dADP. ATP + dAMP <=> ADP + dADP (R01547, EC 2.7.4.3). Catalysed by adenylate kinase: G3M56_000160, G3M56_003115.
* dAMP => Deoxyadenosine. dAMP + H2O <=> Deoxyadenosine + Orthophosphate (R02088, EC 3.1.3.5). Catalysed by 5'-nucleotidase: G3M56_002840.
* Deoxyadenosine <=> Adenine. Deoxyadenosine + Orthophosphate <=> Adenine + 2-Deoxy-D-ribose 1-phosphate (R02557, EC 2.4.2.1). Catalysed by purine-nucleoside phosphorylase: G3M56_009755.

Modules complete in this genome:
* Adenine ribonucleotide biosynthesis, IMP => ADP,ATP (M00049)
* Guanine ribonucleotide biosynthesis, IMP => GDP,GTP (M00050)
* Pyrimidine ribonucleotide biosynthesis, UMP => UDP/UTP,CDP/CTP (M00052)
* Deoxyribonucleotide biosynthesis, ADP/GDP/CDP/UDP => dATP/dGTP/dCTP/dUTP (M00053)
